One subsystem of Path2Models BMID000000141060, a genome-scale metabolic model of Burkholderia pseudomallei (strain 668): 12 reactions and 22 genes.
The model assigns no subsystems; reactions are grouped by the KEGG pathway of their KEGG reaction, so a group may be only a fragment of its pathway. Arrows are two-way because the pipeline did not curate directions.

- 2-iminoacetate ⇌ glycine in the intracellular. glycine oxidase (EC 1.4.3.19), encoded by BURPS668_3681.
- L-cysteine zwitterion + [Enzyme]-cysteine ⇌ L-alanine zwitterion + [Enzyme]-S-sulfanylcysteine in the intracellular. L-cysteine:[ThiI] sulfurtransferase (EC 2.8.1.7), encoded by BURPS668_2599 or BURPS668_2706 or BURPS668_A1904.
- H(+) + ADP + 4-methyl-5-(2-phosphonatooxyethyl)thiazole(2-) ⇌ ATP + 5-(2-hydroxyethyl)-4-methylthiazole in the intracellular. ATP:4-methyl-5-(2-hydroxyethyl)-thiazole 2-phosphotransferase (EC 2.7.1.50), encoded by BURPS668_A1601 or MetaCyc_GJ9C_5551_MONOMER.
- 1-[(4-amino-2-methylpyrimidin-5-yl)methyl]pyridinium + 5-(2-hydroxyethyl)-4-methylthiazole ⇌ pyridine + Thiamine in the intracellular. Thiamin:beta 2-methyl-4-aminopyrimidine-5-methenyltransferase (EC 2.5.1.2), encoded by BURPS668_A1560.
- 2-Methyl-4-amino-5-hydroxymethylpyrimidine diphosphate + ADP ⇌ ATP + 4-amino-2-methyl-5-phosphonatomethylpyrimidine(2-) in the intracellular. ATP:4-amino-2-methyl-5-phosphomethylpyrimidine phosphotransferase (EC 2.7.4.7), encoded by BURPS668_2460 or BURPS668_3116 or BURPS668_A1561 or MetaCyc_GJ9C_3109_MONOMER or MetaCyc_GJ9C_5513_MONOMER or MetaCyc_GJ9C_2454_MONOMER.
- H(+) + ADP + 4-amino-2-methyl-5-phosphonatomethylpyrimidine(2-) ⇌ ATP + 4-amino-5-hydroxymethyl-2-methylpyrimidine in the intracellular. ATP:4-amino-5-hydroxymethyl-2-methylpyrimidine 5-phosphotransferase (EC 2.7.1.49), encoded by BURPS668_2460 or BURPS668_3116 or BURPS668_A1561 or MetaCyc_GJ9C_5513_MONOMER.
- 4-amino-5-hydroxymethyl-2-methylpyrimidine ⇌ 5-amino-1-(5-phosphonato-D-ribosyl)imidazol-3-ium in the intracellular. R03472, encoded by BURPS668_1395.
- H(+) + 2-Methyl-4-amino-5-hydroxymethylpyrimidine diphosphate + 4-methyl-5-(2-phosphonatooxyethyl)thiazole(2-) ⇌ diphosphate(3-) + thiamine(1+) monophosphate(2-) in the intracellular. 2-methyl-4-amino-5-hydroxymethylpyrimidine-diphosphate:4-methyl-5-(2-phosphoethyl)-thiazole 2-methyl-4-aminopyridine-5-methenyltransferase (EC 2.5.1.3), encoded by BURPS668_3678 or BURPS668_A2576 or MetaCyc_GJ9C_6495_MONOMER or MetaCyc_GJ9C_3671_MONOMER.
- ATP + thiamine(1+) monophosphate(2-) ⇌ ADP + Thiamine diphosphate in the intracellular. ATP:thiamin-phosphate phosphotransferase (EC 2.7.4.16), encoded by BURPS668_3440 or MetaCyc_GJ9C_3433_MONOMER.
- H2O + Thiamine diphosphate ⇌ H(+) + thiamine(1+) monophosphate(2-) + phosphate in the intracellular. Thiamin diphosphate phosphohydrolase (EC 3.6.1.15), encoded by BURPS668_3440.
- H(+) + pyruvate + D-glyceraldehyde 3-phosphate ⇌ CO(2) + 1-deoxy-D-xylulose 5-phosphate(2-) in the intracellular. 1-Deoxy-D-xylulose-5-phosphate pyruvate-lyase (carboxylating) (EC 2.2.1.7), encoded by BURPS668_A2534 or MetaCyc_GJ9C_6455_MONOMER.
- 2-(2-carboxy-4-methylthiazol-5-yl)ethyl phosphate ⇌ (R,Z)- 2-(2-carboxy-4-methylthiazol-5(2H)-ylidene)ethyl phosphate in the intracellular. 2-(2-carboxy-4-methylthiazol-5-yl)ethyl phosphate isomerase (EC 5.3.99.10), no gene assigned.

Genes: BURPS668_3440, MetaCyc_GJ9C_3433_MONOMER, BURPS668_A1560, BURPS668_3681, BURPS668_2599, BURPS668_2706, BURPS668_A1904, BURPS668_1395, BURPS668_A1601, MetaCyc_GJ9C_5551_MONOMER, BURPS668_2460, BURPS668_3116, BURPS668_A1561, MetaCyc_GJ9C_3109_MONOMER, MetaCyc_GJ9C_5513_MONOMER, MetaCyc_GJ9C_2454_MONOMER, BURPS668_3678, BURPS668_A2576, MetaCyc_GJ9C_6495_MONOMER, MetaCyc_GJ9C_3671_MONOMER, BURPS668_A2534, MetaCyc_GJ9C_6455_MONOMER

Subsystem: Thiamine metabolism